One subsystem of Genome-scale model of Yarrowia lipolytica W29 (Wheeldon-Lab/iyali26_gem), a genome-scale metabolic model of Yarrowia lipolytica: 17 reactions and 23 genes.

1. citrate to cis-aconitate(3-), EC 4.2.1.4, 4.2.1.-
   citrate ⇌ H2O + cis-aconitate  (mitochondria)
   Genes: YALI1_D11984g [YALI1D11984g] or YALI1_E17935g [YALI1E17935g]
   Rhea 10228, 10229; KEGG R01325; MetaNetX MNXR154367

2. spontaneous cis-aconitate(3-) to trans-aconitate, EC 5.3.3.7
   cis-aconitate ⇌ trans-aconitate + 3 H+_p+1  (mitochondria)

3. citrate to cis-aconitate(3-), cytoplasmic, EC 4.2.1.4, 4.2.1.-
   citrate ⇌ H2O + cis-aconitate  (cytoplasm)
   Genes: YALI1_D11984g [YALI1D11984g]
   Rhea 10228, 10229; KEGG R01325; MetaNetX MNXR154367

4. spontaneous cis-aconitate(3-) to trans-aconitate, EC 5.3.3.7
   cis-aconitate ⇌ trans-aconitate + 3 H+_p+1  (cytoplasm)

5. pyruvate carboxylase, EC 6.4.1.1
   pyruvate + ATP + bicarbonate + H+_p+1 → phosphate + ADP + oxaloacetate  (cytoplasm)
   Genes: YALI1_C33152g [YALI1C33152g] or COBRAProtein153 [YALI1E08620g]
   Rhea 20844, 20845; KEGG R00344; MetaNetX MNXR102391

6. fumarase, cytoplasmic, EC 4.2.1.2
   H2O + fumarate ⇌ (S)-malate  (cytoplasm)
   Genes: YALI1_C09033g [YALI1C09033g]
   Rhea 12460, 12461; KEGG R01082; MetaNetX MNXR99705

7. isocitrate dehydrogenase (NAD+), EC 1.1.1.41
   NAD + isocitrate → NADH + carbon dioxide + 2-oxoglutarate  (mitochondria)
   Genes: YALI1_E06015g [YALI1E06015g] and YALI1_D08082g [YALI1D08082g]
   Rhea 23632, 23633; MetaNetX MNXR115984

8. oxoglutarate dehydrogenase (lipoamide), EC 1.2.4.2, 1.8.1.4, 2.3.1.61
   2-oxoglutarate + lipoamide → carbon dioxide + S(8)-succinyldihydrolipoamide  (mitochondria)
   Genes: COBRAProtein548 [YALI1E39693g] and YALI1_E20192g [YALI1E20192g] and YALI1_D26360g [YALI1D26360g]
   MetaNetX MNXR152935

9. oxoglutarate dehydrogenase (dihydrolipoamide S-succinyltransferase), EC 2.3.1.61, 1.8.1.4
   coenzyme A + S(8)-succinyldihydrolipoamide → succinyl-CoA + dihydrolipoamide  (mitochondria)
   Genes: COBRAProtein548 [YALI1E39693g] and YALI1_E20192g [YALI1E20192g] and YALI1_D26360g [YALI1D26360g]
   MetaNetX MNXR152932

10. succinate-CoA ligase (ADP-forming), EC 6.2.1.5
   phosphate + succinyl-CoA + ADP ⇌ ATP + coenzyme A + succinate  (mitochondria)
   Genes: YALI1_D05873g [YALI1D05873g] and COBRAProtein458 [YALI1E28575g]
   Rhea 17661, 17662; KEGG R00405; MetaNetX MNXR188878

11. succinate dehydrogenase (ubiquinone-9), EC 1.3.5.1
   ubiquinone-9 + succinate ⇌ ubiquinol-9 + fumarate  (mitochondria)
   Genes: YALI1_A14721g [YALI1A14721g] and YALI1_D14260g [YALI1D14260g] and YALI1_E35082g [YALI1E35082g] and YALI1_D30256g [YALI1D30256g]

12. fumarase, EC 4.2.1.2
   H2O + fumarate ⇌ (S)-malate  (mitochondria)
   Genes: YALI1_C09033g [YALI1C09033g]
   MetaNetX MNXR179337

13. isocitrate dehydrogenase, EC 1.1.1.42
   NADP(+)_C21H28N7O17P3 + isocitrate ⇌ carbon dioxide + NADPH + 2-oxoglutarate  (mitochondria)
   Genes: YALI1_F06197g [YALI1F06197g]
   KEGG R00267; MetaNetX MNXR191121

14. isocitrate dehydrogenase (NADP), EC 1.1.1.42
   NADP(+)_C21H28N7O17P3 + isocitrate → NADPH + 2-oxoglutarate + carbon dioxide  (cytoplasm)
   Genes: YALI1_F06197g [YALI1F06197g]
   KEGG R00267; MetaNetX MNXR191121

15. isocitrate dehydrogenase (NADP+), peroxisomal, EC 1.1.1.42
   isocitrate + NADP(+)_C21H28N7O17P3 → 2-oxoglutarate + carbon dioxide + NADPH  (peroxisome)
   Genes: YALI1_F06197g [YALI1F06197g]
   KEGG R00267; MetaNetX MNXR191121

16. pyruvate dehydrogenase, EC 1.2.4.1, 1.8.1.4, 2.3.1.12
   pyruvate + NAD + coenzyme A → NADH + carbon dioxide + acetyl-CoA  (mitochondria)
   Genes: COBRAProtein598 [YALI1E31947g] and YALI1_F27556g [YALI1F27556g] and YALI1_D26360g [YALI1D26360g] and YALI1_B13179g [YALI1B13179g] and YALI1_D30618g [YALI1D30618g]
   MetaNetX MNXR103067

17. ATP-citrate lyase, EC 2.3.3.8
   coenzyme A + ATP + citrate → phosphate + acetyl-CoA + ADP + oxaloacetate  (cytoplasm)
   Genes: COBRAProtein953 [YALI1E41315g] or YALI1_D32268g [YALI1D32268g]
   Rhea 21160, 21161; KEGG R00352; MetaNetX MNXR190533

Subsystem: Citrate cycle (TCA cycle)